One subsystem of AGORA2 Enterococcus faecium E2620, a genome-scale metabolic model of Enterococcus faecium E2620, version 2.01: 12 reactions and 13 genes.

1. arabinose-5-phosphate isomerase, EC 5.3.1.13
   D-ribulose 5-phosphate(2-) <-> D-Arabinose 5-phosphate  (cytosol)
   Genes: OKI_RS16025

2. L-arabinitol:NADP oxidoreductase, EC 1.1.1.21
   L-arabinitol + NADP+ <-> L-arabinose + H+ + NADPH  (cytosol)
   Genes: OKI_RS09330

3. L-arabinose isomerase, EC 5.3.1.4
   L-arabinose <-> L-Ribulose  (cytosol)
   Genes: OKI_RS07160

4. glucuronate isomerase (D-glucuronate), EC 5.3.1.12
   D-glucuronate <-> D-Fructuronate  (cytosol)
   Genes: OKI_RS19730

5. Mannonate oxidoreductase, EC 1.1.1.57
   D-Mannonate + NAD+ <-> D-Fructuronate + H+ + NADH  (cytosol)
   Genes: OKI_RS11110

6. glucuronate isomerase (D-galacturonate), EC 5.3.1.12
   D-Galacturonate <-> D-Tagaturonate  (cytosol)
   Genes: OKI_RS19730

7. tagaturonate reductase, EC 1.1.1.58
   D-Altronate + NAD+ <-> H+ + NADH + D-Tagaturonate  (cytosol)
   Genes: OKI_RS19740

8. D-mannonate hydrolyase, EC 4.2.1.8
   D-Mannonate -> 2-Dehydro-3-deoxy-D-gluconate + H2O  (cytosol)
   Genes: OKI_RS11105

9. 2-dehydro-3-deoxygluconokinase, EC 2.7.1.178, 2.7.1.45
   2-Dehydro-3-deoxy-D-gluconate + ATP -> 2-Dehydro-3-deoxy-D-gluconate 6-phosphate + ADP + H+  (cytosol)
   Genes: OKI_RS16390

10. L-ribulose-5-phosphate 3-epimerase, EC 5.1.3.22, 5.-.-.-
   L-Ribulose 5-phosphate <-> L-Xylulose 5-phosphate  (cytosol)
   Genes: 1138921.3.2495_38.peg

11. L-ribulose-phosphate 4-epimerase, EC 5.1.3.4
   L-Ribulose 5-phosphate <-> D-xylulose 5-phosphate(2-)  (cytosol)
   Genes: OKI_RS07155 or OKI_RS19245 or OKI_RS09195

12. Rhamnulokinase, EC 2.7.1.5
   ATP + L-xylulose <-> ADP + H+ + L-Xylulose 1-phosphate  (cytosol)
   Genes: OKI_RS16425

Genes: OKI_RS16025, OKI_RS09330, OKI_RS07160, OKI_RS16390, OKI_RS19730, OKI_RS11110, OKI_RS11105, 1138921.3.2495_38.peg, OKI_RS07155, OKI_RS19245, OKI_RS09195, OKI_RS16425, OKI_RS19740

Subsystem: Pentose and glucuronate interconversions